Model Exported from COBRA Toolbox (emilpaulitz/PCM): Fructose and mannose metabolism
Organism: an organism or community that the file does not name
13 reactions and 5 genes.

1. ATP:D-fructose-6-phosphate 1-phosphotransferase (R00756_EXP_1), EC 2.7.1.11
   Adenosine 5-triphosphate + H+, proton + D-Fructose 6-phosphate + 0.226403 prot_G00525 => Adenosine 5-diphosphate + Fructose 1,6-bisphosphate  (chloroplast)
   Genes: ATTsu_0_2G22240

2. ATP:D-fructose-6-phosphate 1-phosphotransferase (R00756_EXP_2), EC 2.7.1.11
   Adenosine 5-triphosphate + H+, proton + D-Fructose 6-phosphate + 0.226306 prot_G01353 => Adenosine 5-diphosphate + Fructose 1,6-bisphosphate  (chloroplast)
   Genes: ATTsu_0_5G60330

3. ATP:D-fructose 6-phosphotransferase (R00760), EC 2.7.1.1, 2.7.1.4
   Adenosine 5-triphosphate + H+, proton + D-Fructose + 0.00129479 prot_Q9C524 => Adenosine 5-diphosphate + D-Fructose 6-phosphate  (chloroplast)
   Genes: At1g66430

4. D-mannose-6-phosphate aldose-ketose-isomerase (reversible) (R00772_REV), EC 5.3.1.8
   D-Fructose 6-phosphate + 0.447799 prot_standard => 2 H+, proton + D-Mannose 6-phosphate  (chloroplast)
   Note: Evidence and GPR from Uniprot or BRENDA

5. D-mannose-6-phosphate aldose-ketose-isomerase (R00772), EC 5.3.1.8
   2 H+, proton + D-Mannose 6-phosphate + 0.447799 prot_standard => D-Fructose 6-phosphate  (chloroplast)
   Note: Evidence and GPR from Uniprot or BRENDA

6. GDP:D-mannose-1-phosphate guanylyltransferase (R00883), EC 2.7.7.22
   H+, proton + D-Mannose 1-phosphate + Guanosine diphosphate + 0.447799 prot_standard => Orthophosphate + GDP-mannose  (chloroplast)
   Note: Evidence and GPR from Uniprot or BRENDA

7. GDP-alpha-D-mannose 4,6-hydro-lyase (GDP-4-dehydro-alpha-D-rhamnose-forming); (R00888), EC 4.2.1.47
   GDP-mannose + 1.28653 prot_Q9SNY3 => H2O, water + GDP-4-dehydro-6-deoxy-D-mannose  (chloroplast)
   Genes: At5g66280
   Note: Evidence and GPR from Uniprot or BRENDA

8. GDP-L-fucose:NADP+ 4-oxidoreductase (3,5-epimerizing) (R05692), EC 1.1.1.271
   NADPH + H+, proton + GDP-4-dehydro-6-deoxy-D-mannose + 0.447799 prot_standard => NADP+ + GDP-L-fucose  (chloroplast)
   Note: Imported from aragem model, gpr from Uniprot

9. GTP:alpha-D-mannose-1-phosphate guanylyltransferase (R00885), EC 2.7.7.13
   H+, proton + D-Mannose 1-phosphate + Guanosine triphosphate + 0.447799 prot_standard => Diphosphate, Pyrophosphate + GDP-mannose  (chloroplast)
   Note: Imported from aragem model, gpr from Uniprot

10. D-mannose 6-phosphate 1,6-phosphomutase (R01818), EC 5.4.2.8
   2 H+, proton + D-Mannose 6-phosphate + 0.447799 prot_standard => D-Mannose 1-phosphate  (chloroplast)
   Note: Evidence and GPR from Uniprot or BRENDA

11. D-mannose 6-phosphate 1,6-phosphomutase (reversible) (R01818_REV), EC 5.4.2.8
   D-Mannose 1-phosphate + 0.447799 prot_standard => 2 H+, proton + D-Mannose 6-phosphate  (chloroplast)
   Note: Evidence and GPR from Uniprot or BRENDA

12. D-glyceraldehyde-3-phosphate aldose-ketose-isomerase (R01015), EC 5.3.1.1
   Glyceraldehyde 3-phosphate + 0.00227774 prot_G00432 => glycerone phosphate  (chloroplast)
   Genes: ATTsu_0_2G21050

13. D-glyceraldehyde-3-phosphate aldose-ketose-isomerase (reversible) (R01015_REV), EC 5.3.1.1
   glycerone phosphate + 0.00711163 prot_G00432 => Glyceraldehyde 3-phosphate  (chloroplast)
   Genes: ATTsu_0_2G21050